Boundary Conditions - Biomarkers in Homo sapiens
Subsystem of S1SBMLmodel (csiharath/Mitocore_Calpainopathy), a genome-scale metabolic model of Homo sapiens. It holds 17 reactions.

1. FUMt MitoCore Fumarate transport
   Fumarate [cytosol] -> Fumarate [external]

2. SUMt MitoCore Succinate transport
   Succinate [cytosol] -> Succinate [external]

3. r0817 Citrulline transport
   L-Citrulline [cytosol] -> L-Citrulline [external]

4. NH4t3r ammonia transport via proton antiport
   Ammonia [cytosol] + H [external] <-> Ammonia [external] + H [cytosol]

5. ACt2r acetate reversible transport via proton symport
   H [external] + Acetate [external] <-> H [cytosol] + Acetate [cytosol]

6. PPAt Propanoate transport, diffusion
   Propanoate [cytosol] -> Propanoate [external]

7. 2HBt2 2-hydroxybutyrate cotransport with proton
   H [cytosol] + 2-Hydroxybutanoic acid [cytosol] -> H [external] + 2-Hydroxybutanoic acid [external]

8. CHOLtu Choline uniport
   Choline [cytosol] -> Choline [external]

9. r1088 Citrate transport
   H [cytosol] + Citrate [cytosol] -> H [external] + Citrate [external]

10. ICITt MitoCore Isocitrate transport
   Isocitrate [cytosol] -> Isocitrate [external]

11. UREAt Urea transport via facilitate diffusion
   Urea [cytosol] -> Urea [external]

12. r1512 Bilirubin transport
   Bilirubin [cytosol] -> Bilirubin [external]

13. ARGSUCt MitoCore Argininosuccinate transport
   N-(L-Arginino)succinate [cytosol] -> N-(L-Arginino)succinate [external]

14. MAL Lte Malate transport
   (S)-Malate [cytosol] -> (S)-Malate [external]

15. OAAt MitoCore Oxaloacetate transport
   Oxaloacetate [cytosol] -> Oxaloacetate [external]

16. AKGt MitoCore 2-Oxoglutarate transport
   2-Oxoglutarate [cytosol] -> 2-Oxoglutarate [external]

17. MERCPLACt MitoCore 3-Mercaptolactate transport
   3-Mercaptolactate [cytosol] -> 3-Mercaptolactate [external]